Citric acid cycle in Bacillus mycoides AH603
Subsystem of AGORA2 Bacillus mycoides AH603, a genome-scale metabolic model of Bacillus mycoides AH603, version 2.01. It holds 24 reactions and 30 genes.

1. aconitase (half-reaction A, Citrate hydro-lyase) (ACONTa), EC 4.2.1.3
   Citrate <=> cis-Aconitate + H2O  (cytosol)
   Genes: (WP_002066635.1 or BCERE0026_RS16645) and BCERE0026_RS16645
   MetaNetX MNXR443

2. aconitase (half-reaction B, Isocitrate hydro-lyase) (ACONTb), EC 4.2.1.3
   cis-Aconitate + H2O <=> Isocitrate  (cytosol)
   Genes: BCERE0026_RS16645 and (WP_002066635.1 or BCERE0026_RS16645)
   MetaNetX MNXR30609

3. Isocitrate Dehydrogenase (NADP) (ICDHy), EC 1.1.1.42
   Isocitrate + NADP+ => 2-Oxoglutarate + CO2 + NADPH  (cytosol)
   Genes: 526990.3.759_7.peg

4. 2-oxoglutarate synthase (rev) (OOR2r), EC 1.2.7.3
   CO2 + Reduced ferredoxin + Succinyl-CoA <=> 2-Oxoglutarate + CoA + Oxidized ferredoxin + H+  (cytosol)
   Genes: 526990.3.5693_14.peg or 526990.3.5694_15.peg
   MetaNetX MNXR84838

5. 2-oxoglutarate dehydrogenase (r0163c), EC 1.2.4.2
   2-Oxoglutarate + H+ + Thiamine diphosphate => 3-Carboxy-1-hydroxypropyl-ThPP + CO2  (cytosol)
   Genes: 526990.3.3181_12.peg or 526990.3.3182_11.peg
   MetaNetX MNXR70375

6. 3-Carboxy-1-hydroxypropyl-ThPP:lipoamide (3CARLPDH), EC 1.2.4.2
   3-Carboxy-1-hydroxypropyl-ThPP + lipoamide <=> S-Succinyldihydrolipoamide + Thiamine diphosphate  (cytosol)
   Genes: 526990.3.3181_12.peg or 526990.3.3182_11.peg
   MetaNetX MNXR79613

7. Isocitrate lyase (ICL), EC 4.1.3.1
   Isocitrate => glyoxylate + Succinate  (cytosol)
   Genes: 526990.3.3041_41.peg
   MetaNetX MNXR31733

8. succinate dehydrogenase (SUCD1i)
   FAD + Succinate => FADH2 + Fumarate  (cytosol)
   Genes: (WP_002015286.1 or BCERE0026_RS21200) and BCERE0026_RS21210 and (BCERE0026_RS21205 or WP_002034228.1)

9. fumarate reductase (FRD7), EC 1.3.99.1
   Fumarate + Ubiquinol-8 => Ubiquinone-8 + Succinate  (cytosol)

10. succinate dehydrogenase (irreversible) (SUCDi), EC 1.3.5.2
   Ubiquinone-8 + Succinate => Fumarate + Ubiquinol-8  (cytosol)
   Genes: 526990.3.670_32.peg or 526990.3.671_27.peg or 526990.3.672_28.peg
   MetaNetX MNXR69008

11. Fumarase (FUM), EC 4.2.1.2
   Fumarate + H2O <=> L-malate  (cytosol)
   Genes: 526990.3.1876_34.peg or 526990.3.3645_36.peg
   Rhea 12463; KEGG R01082; MetaNetX MNXR99705

12. (S)-Malate:FAD oxidoreductase, irreversible (MALFADOi)
   FAD + L-malate => FADH2 + Oxaloacetate  (cytosol)
   Genes: WP_002066012.1 or BCERE0026_RS13760

13. Malate Dehydrogenase (MDH), EC 1.1.1.299, 1.1.1.37
   L-malate + NAD+ <=> H+ + NADH + Oxaloacetate  (cytosol)
   Genes: 526990.3.760_38.peg
   Rhea 21435; KEGG R00342; MetaNetX MNXR101439

14. ITP oxaloacetate carboxy lyase adding ITP phosphoenolpyruvate forming, irreversible (OAACLi)
   ITP(3-) + Oxaloacetate => CO2 + IDP(3-) + Phosphoenolpyruvate  (cytosol)
   Genes: BCERE0026_RS17365 or WP_002066777.1

15. Oxaloacetate synthase, reversible (OAASr), EC 2.3.3.1, 2.3.3.3, 4.1.3.7
   Citrate + CoA + H+ <=> Acetyl-CoA + H2O + Oxaloacetate  (cytosol)
   Genes: 526990.3.758.peg
   MetaNetX MNXR1298

16. phosphoenolpyruvate carboxykinase (PPCK), EC 4.1.1.49
   ATP + Oxaloacetate => ADP + CO2 + Phosphoenolpyruvate  (cytosol)
   Genes: BCERE0026_RS22485

17. Malate dehydrogenase (ubiquinone 8 as acceptor) (MDH2), EC 1.1.5.4
   L-malate + Ubiquinone-8 => Oxaloacetate + Ubiquinol-8  (cytosol)
   Genes: 526990.3.4960_40.peg
   MetaNetX MNXR69427

18. Malate dehydrogenase (menaquinone 8 as acceptor) (MDH3), EC 1.1.5.4
   L-malate + Menaquinone 8 => Menaquinol 8 + Oxaloacetate  (cytosol)
   Genes: 526990.3.4960_40.peg
   MetaNetX MNXR26688

19. malic enzyme (NAD) (ME1), EC 1.1.1.38
   L-malate + NAD+ => CO2 + NADH + Pyruvate  (cytosol)
   Genes: BCERE0026_RS08150 or WP_002012227.1
   MetaNetX MNXR3470

20. succinate dehydrogenase (irreversible) (menaquinone8) (SUCDimq)
   Menaquinone 8 + Succinate => Fumarate + Menaquinol 8  (cytosol)
   Genes: 526990.3.670_32.peg or 526990.3.671_27.peg or 526990.3.672_28.peg

21. succinyl-CoA synthetase (ADP-forming) (SUCOAS), EC 6.2.1.5
   ATP + CoA + Succinate <=> ADP + phosphate + Succinyl-CoA  (cytosol)
   Genes: 526990.3.5746_21.peg or 526990.3.5747_20.peg
   MetaNetX MNXR4958

22. succinyl-CoA:enzyme N6-(dihydrolipoyl)lysine S-succinyltransferase, irreversible (r0556ci)
   dihydrolipoamide + Succinyl-CoA => S-Succinyldihydrolipoamide + CoA  (cytosol)
   Genes: 526990.3.3181_12.peg or 526990.3.3182_11.peg

23. Citrate Lyase (CITL), EC 4.1.3.6
   Citrate => Acetate + Oxaloacetate  (cytosol)
   Rhea 10763; KEGG R00362; MetaNetX MNXR96731

24. succinate dehyrdogenase (SUCD4), EC 1.3.99.1
   FADH2 + Ubiquinone-8 <=> FAD + Ubiquinol-8  (cytosol)
   Genes: ((WP_002034228.1 or BCERE0026_RS21205) and BCERE0026_RS21210) or (WP_002015286.1 or BCERE0026_RS21200)
   MetaNetX MNXR84240

Genes: 526990.3.3181_12.peg, 526990.3.3182_11.peg, WP_002066635.1, BCERE0026_RS16645, 526990.3.1876_34.peg, 526990.3.3645_36.peg, 526990.3.759_7.peg, 526990.3.3041_41.peg, WP_002066012.1, BCERE0026_RS13760, 526990.3.760_38.peg, 526990.3.4960_40.peg, BCERE0026_RS08150, WP_002012227.1, BCERE0026_RS17365, WP_002066777.1, 526990.3.758.peg, 526990.3.5693_14.peg, 526990.3.5694_15.peg, BCERE0026_RS22485, WP_002015286.1, BCERE0026_RS21200, BCERE0026_RS21210, BCERE0026_RS21205, WP_002034228.1, 526990.3.670_32.peg, 526990.3.671_27.peg, 526990.3.672_28.peg, 526990.3.5746_21.peg, 526990.3.5747_20.peg